Pyruvate metabolism in an organism or community that the file does not name
Subsystem of Skeletal Muscle ['T3(81403)'] (ACabbia/tissueModels-distance), a genome-scale metabolic model of an organism or community that the file does not name. It holds 14 reactions and 36 genes.
The model file names no subsystems; reactions are grouped by the subsystem or pathway that their identifiers have in BiGG, VMH, KEGG or MetaCyc, so a group may be only a fragment of its pathway.

- ATP(4-) + coenzyme A(4-) + propionate → AMP(2-) + propionyl-CoA(4-) + diphosphate(3-) in the mitochondrion. acetate-CoA ligase (AMP-forming) (EC 6.2.1.17), encoded by HGNC:16091 or HGNC:24723.
- acetate + ATP(4-) + coenzyme A(4-) → acetyl-CoA(4-) + AMP(2-) + diphosphate(3-) in the cytoplasm. acetyl-CoA synthetase (EC 6.2.1.1), encoded by HGNC:15814 or HGNC:21298.
- acetate + ATP(4-) + coenzyme A(4-) → acetyl-CoA(4-) + AMP(2-) + diphosphate(3-) in the mitochondrion. acetyl-CoA synthetase (EC 6.2.1.1), encoded by HGNC:16091.
- hydroxyacetone + H+ + NADPH(4-) + dioxygen → 2 H2O + methylglyoxal + NADP(3-) in the cytoplasm. acetol monooxygenase, encoded by HGNC:2631.
- (S)-lactaldehyde + NAD(1-) → H+ + methylglyoxal + NADH(2-) in the cytoplasm. alcohol dehydrogenase (L-lactaldehyde) (EC 1.1.1.21, 1.1.1.6, 1.1.1.78), encoded by HGNC:16354 or (HGNC:249 and HGNC:250) or (HGNC:249 and HGNC:251) or HGNC:249 or (HGNC:250 and HGNC:251) or HGNC:250 or HGNC:251 or HGNC:252 or HGNC:253 or HGNC:255 or HGNC:256 or HGNC:28697.
- glutathionate(1-) + (R)-lactaldehyde + NAD(1-) ⇌ H+ + (R)-S-lactoylglutathionate(1-) + NADH(2-) in the cytoplasm. D-Lactaldehyde:NAD+ oxidoreductase (glutathione-formylating), encoded by HGNC:253.
- hydroxyacetone + H+ + NADPH(4-) → (S)-propane-1,2-diol + NADP(3-) in the cytoplasm. aldose reductase (acetol), encoded by HGNC:380 or HGNC:381 or HGNC:389.
- dihydrolipoamide + NAD(1-) ⇌ H+ + lipoamide + NADH(2-) in the mitochondrion. glycine-cleavage complex (lipoamide), mitochondrial (EC 1.8.1, 1.8.1.4), encoded by HGNC:2898 and HGNC:4208 and HGNC:4313 and HGNC:473.
- (S)-lactate + NAD(1-) ⇌ H+ + NADH(2-) + pyruvate in the mitochondrion. L-lactate dehydrogenase (EC 1.1.1.27), encoded by HGNC:19708 or HGNC:6535 or HGNC:6541.
- ATP(4-) + hydrogencarbonate + pyruvate → ADP(3-) + H+ + oxaloacetate(2-) + phosphate in the mitochondrion. pyruvate carboxylase (EC 6.4.1.1), encoded by HGNC:8636.
- H2O + (R)-lactaldehyde + NAD(1-) → 2 H+ + (R)-lactate + NADH(2-) in the cytoplasm. lactaldehyde dehydrogenase (EC 1.2.1.23, 1.2.1.3), encoded by HGNC:15472 or HGNC:402 or HGNC:403 or HGNC:405 or HGNC:409 or HGNC:410 or HGNC:411 or HGNC:412 or HGNC:877.
- (S)-malate(2-) + NAD(1-) → CO2 + NADH(2-) + pyruvate in the mitochondrion. malic enzyme (NAD), mitochondrial (EC 1.1.1.38, 1.1.1.39), encoded by HGNC:6984.
- (S)-malate(2-) + NADP(3-) → CO2 + NADPH(4-) + pyruvate in the mitochondrion. malic enzyme (NADP), mitochondrial (EC 1.1.1.40), encoded by HGNC:6984 or HGNC:6985.
- glyceraldehyde 3-phosphate(2-) → methylglyoxal + phosphate in the cytoplasm. methyglyoxylate synthase 2 (from g3p), no gene assigned.

Genes: HGNC:16091, HGNC:24723, HGNC:15814, HGNC:21298, HGNC:2631, HGNC:16354, HGNC:249, HGNC:250, HGNC:251, HGNC:252, HGNC:253, HGNC:255, HGNC:256, HGNC:28697, HGNC:380, HGNC:381, HGNC:389, HGNC:2898, HGNC:4208, HGNC:4313, HGNC:473, HGNC:15472, HGNC:402, HGNC:403, HGNC:405, HGNC:409, HGNC:410, HGNC:411, HGNC:412, HGNC:877, HGNC:19708, HGNC:6535, HGNC:6541, HGNC:6984, HGNC:6985, HGNC:8636